Arginine and proline metabolism in Oenococcus oeni PSU-1
Subsystem of KBase model GCF_000014385.1, a genome-scale metabolic model of Oenococcus oeni PSU-1. It holds 10 reactions and 6 genes.
The model file names no subsystems; reactions are grouped by the subsystem or pathway that their identifiers have in BiGG, VMH, KEGG or MetaCyc, so a group may be only a fragment of its pathway.

1. ATP:L-glutamate 5-phosphotransferase (rxn00179_c0), EC 2.7.2.11
   ATP + L-Glutamate ⇌ ADP + L-Glutamyl 5-phosphate  (cytosol)
   Genes: OEOE_RS04540

2. L-glutamate-5-semialdehyde:NADP+ 5-oxidoreductase (phosphorylating) (rxn02373_c0), EC 1.2.1.41
   NADPH + H+ + L-Glutamyl 5-phosphate → NADP + Phosphate + L-Glutamate5-semialdehyde  (cytosol)
   Genes: OEOE_RS04545

3. L-glutamate 5-semialdehyde dehydratase (spontaneous) (rxn02374_c0)
   L-Glutamate5-semialdehyde → H2O + H+ + 1-Pyrroline-5-carboxylate  (cytosol)

4. L-Proline:NADP+ 5-oxidoreductase (rxn00931_c0), EC 1.5.1.2
   NADP + L-Proline ⇌ NADPH + 2 H+ + 1-Pyrroline-5-carboxylate  (cytosol)
   Genes: OEOE_RS04535

5. L-Proline:NAD+ 5-oxidoreductase (rxn00929_c0), EC 1.5.1.2
   NAD + L-Proline ⇌ NADH + 2 H+ + 1-Pyrroline-5-carboxylate  (cytosol)
   Genes: OEOE_RS04535

6. L-Ornithine:2-oxo-acid aminotransferase (rxn00467_c0), EC 2.6.1.13
   L-Glutamate + L-Glutamate5-semialdehyde → 2-Oxoglutarate + Ornithine  (cytosol)

7. N2-Acetyl-L-ornithine amidohydrolase (rxn00469_c0), EC 3.5.1.14, 3.5.1.16
   H2O + N-Acetylornithine ⇌ Acetate + Ornithine  (cytosol)
   Genes: OEOE_RS04760

8. L-ornithine carboxy-lyase (putrescine-forming) (rxn00470_c0), EC 4.1.1.17
   Ornithine + H+ → CO2 + Putrescine  (cytosol)

9. Spermidine acetyltransferase (N8) (rxn09265_c0), EC 2.3.1.57
   Acetyl-CoA + Spermidine → CoA + H+ + N8-Acetylspermidine  (cytosol)
   Genes: OEOE_RS03425

10. L-Arginine iminohydrolase (rxn00395_c0), EC 3.5.3.6
   H2O + L-Arginine → NH3 + Citrulline  (cytosol)
   Genes: OEOE_RS05375